One subsystem of S_flexneri (behzadk/ParaGEM), a genome-scale metabolic model of an organism or community that the file does not name: 22 reactions and 25 genes.
The model file names no subsystems; reactions are grouped by the subsystem or pathway that their identifiers have in BiGG, VMH, KEGG or MetaCyc, so a group may be only a fragment of its pathway.

1. 3-deoxy-D-arabino-heptulosonate 7-phosphate synthetase, EC 2.5.1.54
   D-Erythrose 4-phosphate + H2O + Phosphoenolpyruvate → 2-Dehydro-3-deoxy-D-arabino-heptonate 7-phosphate + Phosphate  (cytosol)
   Genes: AAP16067_1 or AAP17007_1 or AAP17982_1

2. 3-dehydroquinate synthase, EC 4.2.3.4
   2-Dehydro-3-deoxy-D-arabino-heptonate 7-phosphate → 3-Dehydroquinate + Phosphate  (cytosol)
   Genes: AAP19309_1

3. 3-dehydroquinate dehydratase, irreversible, EC 4.2.1.10
   3-Dehydroquinate → 3-Dehydroshikimate + H2O  (cytosol)
   Genes: AAP17187_1

4. Shikimate dehydrogenase, EC 1.1.1.282
   3-Dehydroshikimate + H+ + Nicotinamide adenine dinucleotide phosphate - reduced ⇌ Nicotinamide adenine dinucleotide phosphate + Shikimate  (cytosol)
   Genes: AAP17186_1 or AAP18585_1

5. Shikimate kinase, EC 2.7.1.71
   ATP + Shikimate → ADP + H+ + Shikimate 5-phosphate  (cytosol)
   Genes: AAP15861_1 or AAP19308_1

6. 3-phosphoshikimate 1-carboxyvinyltransferase, EC 2.5.1.19
   Phosphoenolpyruvate + Shikimate 5-phosphate ⇌ 5-O-(1-Carboxyvinyl)-3-phosphoshikimate + Phosphate  (cytosol)
   Genes: AAP16419_1

7. Chorismate synthase, EC 4.2.3.5
   5-O-(1-Carboxyvinyl)-3-phosphoshikimate → Chorismate + Phosphate  (cytosol)
   Genes: AAP17736_1

8. Anthranilate synthase, EC 4.1.3.27
   Chorismate + L-Glutamine → Anthranilate + L-Glutamate + H+ + Pyruvate  (cytosol)
   Genes: AAP16764_1 and AAP16765_1

9. Anthranilate phosphoribosyltransferase, EC 2.4.2.18
   Anthranilate + 5-Phospho-alpha-D-ribose 1-diphosphate → Diphosphate + N-(5-Phospho-D-ribosyl)anthranilate  (cytosol)
   Genes: AAP16262_1 or AAP16764_1

10. Phosphoribosylanthranilate isomerase (irreversible), EC 5.3.1.24
   N-(5-Phospho-D-ribosyl)anthranilate → 1-(2-Carboxyphenylamino)-1-deoxy-D-ribulose 5-phosphate  (cytosol)
   Genes: AAP16763_1

11. Indole-3-glycerol-phosphate synthase, EC 4.1.1.48
   1-(2-Carboxyphenylamino)-1-deoxy-D-ribulose 5-phosphate + H+ → C'-(3-Indolyl)-glycerol 3-phosphate + CO2 + H2O  (cytosol)
   Genes: AAP16763_1

12. Tryptophan synthase (indoleglycerol phosphate), EC 4.2.1.20
   C'-(3-Indolyl)-glycerol 3-phosphate + L-Serine → Glyceraldehyde 3-phosphate + H2O + L-Tryptophan  (cytosol)
   Genes: AAP16761_1 and AAP16762_1

13. Tryptophanase (L-tryptophan), EC 4.1.99.1
   H2O + L-Tryptophan ⇌ Indole + Ammonium + Pyruvate  (cytosol)
   Genes: AAP19000_1

14. Tryptophan synthase (indole), EC 4.2.1.20
   Indole + L-Serine → H2O + L-Tryptophan  (cytosol)
   Genes: AAP16761_1 and AAP16762_1

15. Tryptophan synthase (indoleglycerol phosphate), EC 4.2.1.20
   C'-(3-Indolyl)-glycerol 3-phosphate → Glyceraldehyde 3-phosphate + Indole  (cytosol)
   Genes: AAP16761_1 and AAP16762_1

16. Phenylalanine transaminase, EC 2.6.1.9
   2-Oxoglutarate + L-Phenylalanine ⇌ L-Glutamate + Phenylpyruvate  (cytosol)
   Genes: AAP16034_1 or AAP16440_1 or AAP18625_1 or AAP18915_1

17. Tyrosine transaminase, EC 2.6.1.1, 2.6.1.5, 2.6.1.57
   2-Oxoglutarate + L-Tyrosine ⇌ 3-(4-Hydroxyphenyl)pyruvate + L-Glutamate  (cytosol)
   Genes: AAP16034_1 or AAP16440_1 or AAP18625_1

18. Chorismate mutase, EC 5.4.99.5
   Chorismate → Prephenate  (cytosol)
   Genes: AAP17980_1 or AAP17981_1

19. Prephenate dehydrogenase, EC 1.3.1.12
   Nicotinamide adenine dinucleotide + Prephenate → 3-(4-Hydroxyphenyl)pyruvate + CO2 + Nicotinamide adenine dinucleotide - reduced  (cytosol)
   Genes: AAP17981_1

20. Prephenate dehydratase, EC 4.2.1.91
   H+ + Prephenate → CO2 + H2O + Phenylpyruvate  (cytosol)
   Genes: AAP17980_1

21. Quinate dehydrogenase, EC 1.1.1.282
   Nicotinamide adenine dinucleotide + Quinate ⇌ 3-Dehydroquinate + 2 H+ + Nicotinamide adenine dinucleotide - reduced  (cytosol)
   Genes: AAP17186_1

22. Phospho-L-tyrosine phosphatase (periplasmic)
   H2O + Phosphotyrosine → Phosphate + L-Tyrosine  (periplasm)
   Genes: AAP18626_1

Genes: AAP16262_1, AAP16764_1, AAP16765_1, AAP17980_1, AAP17981_1, AAP17736_1, AAP16067_1, AAP17007_1, AAP17982_1, AAP19309_1, AAP17187_1, AAP16763_1, AAP16034_1, AAP16440_1, AAP18625_1, AAP18915_1, AAP16419_1, AAP17186_1, AAP18585_1, AAP15861_1, AAP19308_1, AAP19000_1, AAP16761_1, AAP16762_1, AAP18626_1

Subsystem: Tyrosine, Tryptophan, and Phenylalanine Metabolism